One subsystem of Path2Models BMID000000142568, a genome-scale metabolic model of Bacillus sp. JS: 12 reactions and 9 genes.
The model assigns no subsystems; reactions are grouped by the KEGG pathway of their KEGG reaction, so a group may be only a fragment of its pathway. Arrows are two-way because the pipeline did not curate directions.

- CO(2) + D-ribulose 5-phosphate(2-) + NADPH <=> 6-phosphonatooxy-D-gluconate + NADP(+) in the intracellular. 6-phospho-D-gluconate:NADP+ 2-oxidoreductase (decarboxylating) (EC 1.1.1.-, 1.1.1.44), encoded by MY9_2405 or MY9_4144.
- H(+) + 6-O-phosphono-D-glucono-1,5-lactone + NADPH <=> NADP(+) + beta-D-glucose 6-phosphate(2-) in the intracellular. D-glucose-6-phosphate:NADP+ 1-oxidoreductase (EC 1.1.1.49), encoded by MY9_2404.
- CO(2) + 2-oxoglutarate + NADPH <=> NADP(+) + isocitrate(3-) in the intracellular. Isocitrate:NADP+ oxidoreductase (decarboxylating) (EC 1.1.1.42), encoded by MY9_2905.
- H(+) + 5'-S-methyl-5'-thioadenosine + spermine(4+) <=> spermidine(3+) + S-adenosylmethioninaminium in the intracellular. S-adenosylmethioninamine:spermidine 3-aminopropyltransferase (EC 2.5.1.16, 2.5.1.22), encoded by MY9_3836.
- H(+) + spermidine(3+) + 5'-S-methyl-5'-thioadenosine <=> putrescine + S-adenosylmethioninaminium in the intracellular. S-adenosylmethioninamine:putrescine 3-aminopropyltransferase (EC 2.5.1.16), encoded by MY9_3836.
- H(+) + 5'-S-methyl-5'-thioadenosine + aminopropylcadaverine <=> S-adenosylmethioninaminium + cadaverine in the intracellular. S-adenosylmethioninamine:cadaverine 3-aminopropyltransferase (EC 2.5.1.16), encoded by MY9_3836.
- H2O + R-S-Glutathione <=> H(+) + R-S-Cysteinylglycine + L-glutamate in the intracellular. (5-Glutamyl)-peptide:amino-acid 5-glutamyltransferase (EC 2.3.2.2), encoded by MY9_2011 or MY9_3669.
- H2O + R-S-Cysteinylglycine <=> S-alkyl-L-cysteine + glycine in the intracellular. R04951 (EC 3.4.11.1, 3.4.11.2, 3.4.11.23, 3.4.13.-), encoded by MY9_3216.
- H2O + L-cysteinylglycine <=> glycine + L-cysteine zwitterion in the intracellular. L-cysteinylglycine dipeptidase (EC 3.4.11.1, 3.4.11.2, 3.4.11.23, 3.4.13.-, 3.4.13.18, 3.4.13.3), encoded by MY9_3216.
- H2O + glutathione <=> L-cysteinylglycine + L-glutamate in the intracellular. glutathione gamma-glutamylaminopeptidase (EC 2.3.2.2, 3.4.11.4, 3.4.19.13), encoded by MY9_2011 or MY9_3669.
- H(+) + an L-amino acid + glutathione <=> 5-L-glutamyl amino acid + L-cysteinylglycine in the intracellular. glutathione:L-amino-acid 5-glutamyltransferase (EC 2.3.2.2), encoded by MY9_2011 or MY9_3669.
- hydrogen peroxide + 2 glutathione <=> glutathione disulfide(2-) + 2 H2O in the intracellular. glutathione:hydrogen-peroxide oxidoreductase (EC 1.11.1.9), encoded by MY9_2192.

Genes: MY9_2405, MY9_4144, MY9_2404, MY9_3836, MY9_2011, MY9_3669, MY9_2192, MY9_2905, MY9_3216

Subsystem: Glutathione metabolism